lipoate salvage II in an organism or community that the file does not name
Subsystem of bin_216 (David-Lee86/min-com-choc), a genome-scale metabolic model of an organism or community that the file does not name. It holds 4 reactions.

1. ATP:lipoate adenylyltransferase (RXN-8654)
   H+ + (R)-lipoate + ATP -> [(R)-lipoyl]adenylate + diphosphate  (cytosol)

2. lipoate-protein ligase (RXN-13039)
   [(R)-lipoyl]adenylate + [glycine cleavage system lipoyl-carrier protein]-L-lysine -> a [glycine-cleavage complex H protein] N6-[(R)-lipoyl]-L-lysine + AMP + 2 H+  (cytosol)

3. lipoyltransferase (RXN-13032)
   a [glycine-cleavage complex H protein] N6-[(R)-lipoyl]-L-lysine + a [lipoyl-carrier protein]-L-lysine -> a [lipoyl-carrier protein]-N6-[(R)-lipoyl]-L-lysine + [glycine cleavage system lipoyl-carrier protein]-L-lysine  (cytosol)

4. lipoamidase (RXN-13031)
   a [lipoyl-carrier protein]-N6-[(R)-lipoyl]-L-lysine + H2O -> a [lipoyl-carrier protein]-L-lysine + (R)-lipoate  (cytosol)